One subsystem of Path2Models BMID000000141335, a genome-scale metabolic model of Lactobacillus reuteri (strain JCM 1112): 1 reaction and 2 genes.
The model assigns no subsystems; reactions are grouped by the KEGG pathway of their KEGG reaction, so a group may be only a fragment of its pathway. Arrows are two-way because the pipeline did not curate directions.

1. L-Phenylalanine:2-oxoglutarate aminotransferase, EC 2.6.1.1, 2.6.1.24, 2.6.1.42, 2.6.1.5, 2.6.1.57, 2.6.1.58, 2.6.1.60, 2.6.1.7, 2.6.1.9
   2-oxoglutarate + L-phenylalanine <-> keto-phenylpyruvate + L-glutamate  (intracellular)
   Genes: MetaCyc_GHNR_43_MONOMER or MetaCyc_GHNR_644_MONOMER

Subsystem: Tropane, piperidine and pyridine alkaloid biosynthesis